Vitamin B2 metabolism in an organism or community that the file does not name
Subsystem of Pseudomonas_E_iridis_S13_bc10_testmultiplegenomes (TheMEMOLab/SalmonMicrobialGenomeAtlas_SMGA), a genome-scale metabolic model of an organism or community that the file does not name. It holds 12 reactions and 15 genes.

- D-ribulose 5-phosphate(2-) => 3,4-dihydroxy-2-butanone 4-phosphate + Formate + H+ in the cytosol. 3,4-Dihydroxy-2-butanone-4-phosphate synthase (EC 4.1.99.12), encoded by Pseudomonas_E_iridis_S13_bc10__testmultiplegenomes.RAST.CDS.5243 or Pseudomonas_E_iridis_S13_bc10__testmultiplegenomes.RAST.CDS.1131.
- 4-(1-D-Ribitylamino)-5-aminouracil + 3,4-dihydroxy-2-butanone 4-phosphate => 6,7-Dimethyl-8-(1-D-ribityl)lumazine + 2 H2O + phosphate in the cytosol. riboflavin synthase (EC 2.5.1.78, 2.5.1.9), encoded by Pseudomonas_E_iridis_S13_bc10__testmultiplegenomes.RAST.CDS.5244.
- 2 6,7-Dimethyl-8-(1-D-ribityl)lumazine => 4-(1-D-Ribitylamino)-5-aminouracil + Riboflavin in the cytosol. riboflavin synthase (EC 2.5.1.9), encoded by Pseudomonas_E_iridis_S13_bc10__testmultiplegenomes.RAST.CDS.5242 or Pseudomonas_E_iridis_S13_bc10__testmultiplegenomes.RAST.CDS.5241.
- ATP + Riboflavin => ADP + FMN + H+ in the cytosol. Riboflavin Kinase (EC 2.7.1.26), encoded by Pseudomonas_E_iridis_S13_bc10__testmultiplegenomes.RAST.CDS.5424.
- ATP + FMN + H+ => FAD + Diphosphate in the cytosol. FMN Adenylyltransferase (EC 2.7.7.2), encoded by Pseudomonas_E_iridis_S13_bc10__testmultiplegenomes.RAST.CDS.5424.
- FMN + H+ + NADPH => Reduced FMN + NADP+ in the cytosol. FMN reductase (EC 1.5.1.-, 1.5.1.38, 1.5.1.39), encoded by Pseudomonas_E_iridis_S13_bc10__testmultiplegenomes.RAST.CDS.4822.
- 4 Fe2+ + 4 H+ + O2 => 4 Fe3+ + 2 H2O in the cytosol. Ferroxidase (EC 1.16.3.1), encoded by Pseudomonas_E_iridis_S13_bc10__testmultiplegenomes.RAST.CDS.5206 or Pseudomonas_E_iridis_S13_bc10__testmultiplegenomes.RAST.CDS.5768.
- GTP + 3 H2O => 2,5-Diamino-6-hydroxy-4-(5-phosphoribosylamino)-pyrimidine + Formate + 2 H+ + Diphosphate in the cytosol. GTP cyclohydrolase II, encoded by Pseudomonas_E_iridis_S13_bc10__testmultiplegenomes.RAST.CDS.5249 or Pseudomonas_E_iridis_S13_bc10__testmultiplegenomes.RAST.CDS.5243 or Pseudomonas_E_iridis_S13_bc10__testmultiplegenomes.RAST.CDS.1131.
- 2,5-Diamino-6-hydroxy-4-(5-phosphoribosylamino)-pyrimidine + H2O + H+ => 5-Amino-6-(5-phosphoribosylamino)uracil + Ammonium in the cytosol. diaminohydroxyphosphoribosylaminopyrimidine deaminase, encoded by Pseudomonas_E_iridis_S13_bc10__testmultiplegenomes.RAST.CDS.5240.
- 5-Amino-6-(5-phosphoribosylamino)uracil + H+ + NADPH => 5-Amino-6-(5-phosphoribitylamino)uracil + NADP+ in the cytosol. 5-amino-6-(5-phosphoribosylamino)uracil reductase (EC 1.1.1.193), encoded by Pseudomonas_E_iridis_S13_bc10__testmultiplegenomes.RAST.CDS.5240.
- ATP + GTP => AMP + Guanosine 3-diphosphate 5-triphosphate + H+ in the cytosol. GTP diphosphokinase (EC 2.7.6.5), encoded by Pseudomonas_E_iridis_S13_bc10__testmultiplegenomes.RAST.CDS.268 or Pseudomonas_E_iridis_S13_bc10__testmultiplegenomes.RAST.CDS.4686.
- H2O + NMN => phosphate + N-Ribosylnicotinamide in the cytosol. 5-Nucleotidase (dTMP) (EC 3.1.3.35, 3.1.3.5, 3.1.3.89), encoded by Pseudomonas_E_iridis_S13_bc10__testmultiplegenomes.RAST.CDS.483 or Pseudomonas_E_iridis_S13_bc10__testmultiplegenomes.RAST.CDS.3306.